One subsystem of BiGGr 562_46743, a genome-scale metabolic model of Escherichia coli (genome 562.46743): 5 reactions and 4 genes.
The model file names no subsystems; reactions are grouped by the subsystem or pathway that their identifiers have in BiGG, VMH, KEGG or MetaCyc, so a group may be only a fragment of its pathway.

1. glycerate kinase, EC 2.7.1.31
   ATP(4-) + D-glycerate => 3-phosphonato-D-glycerate(3-) + ADP(3-) + hydron  (cytosol)
   Genes: CICGLJBL_04104

2. glyoxalate carboligase, EC 4.1.1.47
   2 glyoxylate + hydron => 2-hydroxy-3-oxopropanoate + CO2  (cytosol)
   Genes: CICGLJBL_04111

3. Glycolate dehydrogenase (NAD), EC 1.1.1.26, 1.1.1.29, 1.1.1.79
   glyoxylate + hydron + NADH(2-) => glycolate + NAD(1-)  (cytosol)
   Genes: CICGLJBL_00238 or CICGLJBL_03276

4. Glycolate dehydrogenase (NADP), EC 1.1.1.79
   glyoxylate + hydron + NADPH(4-) => glycolate + NADP(3-)  (cytosol)
   Genes: CICGLJBL_03276 or CICGLJBL_00238

5. Dehydroglycine Hydratase
   dehydroglycinate + H2O + hydron => glyoxylate + ammonium  (cytosol)
   Genes: none (spontaneous)

Subsystem: Glyoxylate Metabolism